One subsystem of unknown_taxon_SEED_model (freiburgermsu/CommScores), a genome-scale metabolic model of an organism or community that the file does not name: 19 reactions and 97 genes.
The model file names no subsystems; reactions are grouped by the subsystem or pathway that their identifiers have in BiGG, VMH, KEGG or MetaCyc, so a group may be only a fragment of its pathway.

- H2O + 2 ATP + CO2 + NH3 -> 2 ADP + Phosphate + 3 H+ + Carbamoylphosphate in the cytosol. Carbon dioxide ammonia ligase ADP forming carbamate phosphorylating (EC 6.3.4.16, 6.3.4.16-), encoded by PR2_S17_assembly.RAST.CDS.3322 or PR2_S17_assembly.RAST.CDS.3322_mRNA.
- 2 H2O + NADP + 1-Pyrroline-5-carboxylate <-> NADPH + L-Glutamate + H+ in the cytosol. S 1 pyrroline 5 carboxylate NADP plus oxidoreductase (EC 1.5.1.12), encoded by PR2_S17_assembly.RAST.CDS.2413.
- 2-Oxoglutarate + L-Alanine <-> Pyruvate + L-Glutamate in the cytosol. L-Alanine:2-oxoglutarate aminotransferase (EC 2.6.1.2), encoded by (PR2_S17_assembly.RAST.CDS.4424 or PR2_S17_assembly.RAST.CDS.4424_mRNA) or (PR2_S17_assembly.RAST.CDS.3963 or PR2_S17_assembly.RAST.CDS.3963_mRNA).
- L-Glutamine + D-fructose-6-phosphate <-> L-Glutamate + D-Glucosamine phosphate in the cytosol. L glutamine D fructose 6 phosphate isomerase deaminating (EC 2.6.1.16), encoded by PR2_S17_assembly.RAST.CDS.984 or PR2_S17_assembly.RAST.CDS.984_mRNA.
- H2O + NAD + L-Glutamate <-> NADH + NH3 + 2-Oxoglutarate + H+ in the cytosol. L-Glutamate:NAD+ oxidoreductase (deaminating) (EC 1.4.1.2, 1.4.1.3, 1.4.1.4), encoded by PR2_S17_assembly.RAST.CDS.368.
- 2-Oxoglutarate + GABA <-> L-Glutamate + 4-Oxobutanoate in the cytosol. 4-Aminobutanoate:2-oxoglutarate aminotransferase (EC 2.6.1.19), encoded by PR2_S17_assembly.RAST.CDS.3421 or PR2_S17_assembly.RAST.CDS.625 or PR2_S17_assembly.RAST.CDS.625_mRNA.
- ATP + NH3 + L-Glutamate -> ADP + Phosphate + L-Glutamine + H+ in the cytosol. L-Glutamate:ammonia ligase (ADP-forming) (EC 6.3.1.2), encoded by (PR2_S17_assembly.RAST.CDS.3576 or PR2_S17_assembly.RAST.CDS.3576_mRNA) or (PR2_S17_assembly.RAST.CDS.1316 or PR2_S17_assembly.RAST.CDS.1316_mRNA or PR2_S17_assembly.RAST.CDS.1318 or PR2_S17_assembly.RAST.CDS.1318_mRNA or PR2_S17_assembly.RAST.CDS.26 or PR2_S17_assembly.RAST.CDS.26_mRNA or PR2_S17_assembly.RAST.CDS.4489 or PR2_S17_assembly.RAST.CDS.4489_mRNA or PR2_S17_assembly.RAST.CDS.481 or PR2_S17_assembly.RAST.CDS.481_mRNA or PR2_S17_assembly.RAST.CDS.5432 or PR2_S17_assembly.RAST.CDS.5432_mRNA or PR2_S17_assembly.RAST.CDS.66 or PR2_S17_assembly.RAST.CDS.66_mRNA or PR2_S17_assembly.RAST.CDS.839 or PR2_S17_assembly.RAST.CDS.839_mRNA).
- H2O + L-Glutamine -> NH3 + L-Glutamate in the cytosol. L-Glutamine amidohydrolase (EC 3.5.1.2, 3.5.1.38, 6.3.5.4), encoded by (PR2_S17_assembly.RAST.CDS.383 or PR2_S17_assembly.RAST.CDS.383_mRNA) and (PR2_S17_assembly.RAST.CDS.2869 or PR2_S17_assembly.RAST.CDS.2869_mRNA) and (PR2_S17_assembly.RAST.CDS.2868 or PR2_S17_assembly.RAST.CDS.2868_mRNA).
- H2O + NADP + L-Glutamate <-> NADPH + NH3 + 2-Oxoglutarate + H+ in the cytosol. L-Glutamate:NADP+ oxidoreductase (deaminating) (EC 1.4.1.3, 1.4.1.4), encoded by (PR2_S17_assembly.RAST.CDS.1936 or PR2_S17_assembly.RAST.CDS.1936_mRNA or PR2_S17_assembly.RAST.CDS.2343 or PR2_S17_assembly.RAST.CDS.2343_mRNA) or (PR2_S17_assembly.RAST.CDS.2342 or PR2_S17_assembly.RAST.CDS.2342_mRNA or PR2_S17_assembly.RAST.CDS.3988 or PR2_S17_assembly.RAST.CDS.3988_mRNA or PR2_S17_assembly.RAST.CDS.4071 or PR2_S17_assembly.RAST.CDS.4071_mRNA or PR2_S17_assembly.RAST.CDS.4636 or PR2_S17_assembly.RAST.CDS.4636_mRNA or PR2_S17_assembly.RAST.CDS.4654 or PR2_S17_assembly.RAST.CDS.4654_mRNA or PR2_S17_assembly.RAST.CDS.4750 or PR2_S17_assembly.RAST.CDS.4750_mRNA or PR2_S17_assembly.RAST.CDS.4894 or PR2_S17_assembly.RAST.CDS.4894_mRNA).
- 2-Oxoglutarate + L-Aspartate <-> L-Glutamate + Oxaloacetate in the cytosol. L-Aspartate:2-oxoglutarate aminotransferase (EC 2.6.1.1), encoded by (PR2_S17_assembly.RAST.CDS.1056 or PR2_S17_assembly.RAST.CDS.307 or PR2_S17_assembly.RAST.CDS.365 or PR2_S17_assembly.RAST.CDS.404 or PR2_S17_assembly.RAST.CDS.404_mRNA or PR2_S17_assembly.RAST.CDS.4097 or PR2_S17_assembly.RAST.CDS.4527 or PR2_S17_assembly.RAST.CDS.4921 or PR2_S17_assembly.RAST.CDS.4921_mRNA or PR2_S17_assembly.RAST.CDS.51 or PR2_S17_assembly.RAST.CDS.51_mRNA or PR2_S17_assembly.RAST.CDS.616 or PR2_S17_assembly.RAST.CDS.616_mRNA) or PR2_S17_assembly.RAST.CDS.2033 or (PR2_S17_assembly.RAST.CDS.4854 or PR2_S17_assembly.RAST.CDS.4854_mRNA) or (PR2_S17_assembly.RAST.CDS.4804 or PR2_S17_assembly.RAST.CDS.4804_mRNA).
- NADP + 2 L-Glutamate <-> NADPH + 2-Oxoglutarate + L-Glutamine + H+ in the cytosol. L-Glutamate:NADP+ oxidoreductase (transaminating) (EC 1.4.1.13), encoded by (PR2_S17_assembly.RAST.CDS.2342 or PR2_S17_assembly.RAST.CDS.2342_mRNA or PR2_S17_assembly.RAST.CDS.3988 or PR2_S17_assembly.RAST.CDS.3988_mRNA or PR2_S17_assembly.RAST.CDS.4071 or PR2_S17_assembly.RAST.CDS.4071_mRNA or PR2_S17_assembly.RAST.CDS.4636 or PR2_S17_assembly.RAST.CDS.4636_mRNA or PR2_S17_assembly.RAST.CDS.4654 or PR2_S17_assembly.RAST.CDS.4654_mRNA or PR2_S17_assembly.RAST.CDS.4750 or PR2_S17_assembly.RAST.CDS.4750_mRNA or PR2_S17_assembly.RAST.CDS.4894 or PR2_S17_assembly.RAST.CDS.4894_mRNA) and (PR2_S17_assembly.RAST.CDS.1936 or PR2_S17_assembly.RAST.CDS.1936_mRNA or PR2_S17_assembly.RAST.CDS.2343 or PR2_S17_assembly.RAST.CDS.2343_mRNA).
- H2O + NADP + 4-Oxobutanoate -> NADPH + Succinate + 2 H+ in the cytosol. Succinate-semialdehyde:NADP+ oxidoreductase (EC 1.2.1.16, 1.2.1.79), encoded by PR2_S17_assembly.RAST.CDS.3420 or PR2_S17_assembly.RAST.CDS.3420_mRNA or PR2_S17_assembly.RAST.CDS.629 or PR2_S17_assembly.RAST.CDS.629_mRNA.
- H2O + O2 + L-Aspartate -> NH3 + H2O2 + Oxaloacetate in the cytosol. L-Aspartic acid:oxygen oxidoreductase (deaminating) (EC 1.4.3.16, 1.4.3.2), encoded by PR2_S17_assembly.RAST.CDS.4545 or PR2_S17_assembly.RAST.CDS.4545_mRNA.
- L-Argininosuccinate <-> L-Arginine + Fumarate in the cytosol. 2 Nomega L argininosuccinate arginine lyase fumarate forming (EC 4.3.2.1), encoded by PR2_S17_assembly.RAST.CDS.1241 or PR2_S17_assembly.RAST.CDS.1241_mRNA or PR2_S17_assembly.RAST.CDS.3776 or PR2_S17_assembly.RAST.CDS.3776_mRNA.
- L-Aspartate <-> NH3 + Fumarate in the cytosol. L-Aspartate ammonia-lyase (EC 3.5.1.38, 4.3.1.1), encoded by PR2_S17_assembly.RAST.CDS.1064 or PR2_S17_assembly.RAST.CDS.1064_mRNA.
- L-Aspartate <-> D-Aspartate in the cytosol. aspartate racemase (EC 5.1.1.13), encoded by PR2_S17_assembly.RAST.CDS.259 or PR2_S17_assembly.RAST.CDS.259_mRNA or PR2_S17_assembly.RAST.CDS.362 or PR2_S17_assembly.RAST.CDS.362_mRNA or PR2_S17_assembly.RAST.CDS.363 or PR2_S17_assembly.RAST.CDS.363_mRNA.
- ATP + L-Aspartate + Citrulline -> PPi + AMP + 2 H+ + L-Argininosuccinate in the cytosol. L-Citrulline:L-aspartate ligase (AMP-forming) (EC 6.3.4.5), encoded by PR2_S17_assembly.RAST.CDS.5263 or PR2_S17_assembly.RAST.CDS.5263_mRNA.
- H2O + L-Asparagine -> NH3 + L-Aspartate in the cytosol. L-Asparagine amidohydrolase (EC 3.5.1.1, 3.5.1.38), encoded by (PR2_S17_assembly.RAST.CDS.1061 or PR2_S17_assembly.RAST.CDS.1061_mRNA) or (PR2_S17_assembly.RAST.CDS.1994 or PR2_S17_assembly.RAST.CDS.1994_mRNA).
- ATP + NH3 + L-Aspartate -> PPi + AMP + 2 H+ + L-Asparagine in the cytosol. L-Aspartate:ammonia ligase (AMP-forming) (EC 6.3.1.1, 6.3.5.4), encoded by unknown gene.

Subsystem: Alanine, aspartate and glutamate metabolism